Nicotinate and nicotinamide metabolism - Rickettsia sp. 2024-CO-Wats
KEGG pathway riz00760
Organism: Rickettsia sp. 2024-CO-Wats (Prokaryotes > Bacteria > Alphaproteobacteria > Rickettsia)
Genes are placed on KEGG's reference pathway by orthology. The organism may not use every step.
Only part of this genome's gene assignments is listed here.
Class: Metabolism > Metabolism of cofactors and vitamins

Reactions:
- NAD+ <=> NADP+. NADPH + NAD+ + H+ <=> NADP+ + NADH + H+ (R13176, EC 7.1.1.1). Catalysed by proton-translocating NAD(P)+ transhydrogenase subunit beta: ACE5D9_05965.
